One subsystem of Fischerella-sp-NIES-3754 (paromita98/RECONSTRUCTION-OF-GENOME-SCALE-METABOLIC-MODEL), a genome-scale metabolic model of an organism or community that the file does not name: 5 reactions and 1 gene.

1. S-methyl-5'-thioadenosine:phosphate S-methyl-5-thio-alpha-D-ribosyl-transferase, EC 2.4.2.28
   Phosphate + 5-Methylthioadenosine <-> Adenine + methylthioribose-1-phosphate  (cytosol)

2. 5-Methylthio-5-deoxy-D-ribose-1-phosphate ketol-isomerase, EC 5.3.1.23
   methylthioribose-1-phosphate <-> methylthioribulose-1-phosphate  (cytosol)
   Genes: NZ_AP017305_1_908353_907316

3. 5-deoxyadenosine phosphorylase, EC 2.4.2.28
   Phosphate + 5'-Deoxyadenosine -> Adenine + 5-Deoxyribose-1-phosphate  (cytosol)

4. S-methyl-5-thioribose-1-phosphate isomerase, EC 5.3.1.23
   5-Deoxyribose-1-phosphate <-> 5-deoxy-D-ribulose-1-phosphate-c0  (cytosol)
   Genes: NZ_AP017305_1_908353_907316

5. 5-deoxyribulose-1-phosphate aldolase, EC 4.1.2.62
   5-deoxy-D-ribulose-1-phosphate-c0 <-> Acetaldehyde + Glycerone-phosphate  (cytosol)

Subsystem: 5'-deoxyadenosine degradation I